Starch and sucrose metabolism in Streptococcus pneumoniae GA49138
Subsystem of AGORA2 Streptococcus pneumoniae GA49138, a genome-scale metabolic model of Streptococcus pneumoniae GA49138, version 2.01. It holds 19 reactions and 7 genes.

reaction | equation | compartment | EC | gene rule | PMID
Amylomaltase (maltotriose) | Maltose + maltotriose -> D-glucose + Maltotetraose | cytosol | 2.4.1.25 | SPAR110_RS13210 | -
beta-glucosidase (methyl-alpha-D-glucoside) | Water + alpha-Methyl-D-glucoside <-> D-glucose + methanol | cytosol | 3.2.1.21 | SPAR110_RS12765 or SPAR110_RS04450 | -
beta-glucosidase | Water + beta-Methylglucoside <-> D-glucose + methanol | cytosol | 3.2.1.21 | SPAR110_RS12765 or SPAR110_RS04450 | -
Amylomaltase (maltotetraose) | Maltose + Maltotetraose -> D-glucose + maltopentaose | cytosol | 2.4.1.25 | SPAR110_RS13210 | -
Amylomaltase (maltopentaose) | Maltose + maltopentaose -> D-glucose + Maltohexaose | cytosol | 2.4.1.25 | SPAR110_RS13210 | -
Amylomaltase (maltohexaose) | Maltose + Maltohexaose -> D-glucose + maltoheptaose | cytosol | 2.4.1.25 | SPAR110_RS13210 | -
Maltodextrin phosphorylase (maltoheptaose) | maltoheptaose + hydrogenphosphate <-> D-Glucose 1-phosphate + Maltohexaose | cytosol | 2.4.1.1 | SPAR110_RS13205 | -
Maltodextrin phosphorylase (maltopentaose) | maltopentaose + hydrogenphosphate <-> D-Glucose 1-phosphate + Maltotetraose | cytosol | 2.4.1.1 | SPAR110_RS13205 | -
Maltodextrin phosphorylase (maltohexaose) | Maltohexaose + hydrogenphosphate <-> D-Glucose 1-phosphate + maltopentaose | cytosol | 2.4.1.1 | SPAR110_RS13205 | -
Alpha-Amylase, Extracellular (Glygn2 -> Glygn4) | glycogen, structure 2 (glycogenin-1,6-{7[1,4-Glc], 4[1,4-Glc]}) + 8 Water -> 8 D-glucose + glycogen, structure 4 (glycogenin-1,6-{2[1,4-Glc], [1,4-Glc]}) | extracellular space | - | - | -
Oligo-1, 6-Glucosidase (Glygn4 -> Glygn5), Extracellular | glycogen, structure 4 (glycogenin-1,6-{2[1,4-Glc], [1,4-Glc]}) + Water -> D-glucose + glycogen, structure 5 (glycogenin-2[1,4-Glc]) | extracellular space | - | - | -
Glucoamylase, Extracellular (Glygn5 -> Malt) | glycogen, structure 5 (glycogenin-2[1,4-Glc]) + Water -> Tyr-194 of apo-glycogenin protein (primer for glycogen synthesis) + Maltose | extracellular space | - | - | -
1,4-beta-D-Glucan glucohydrolase | cellobiose + Water -> 2 D-glucose | cytosol | 3.2.1.21 | SPAR110_RS12765 or SPAR110_RS04450 | -
beta-fructofuranosidase | Water + Sucrose 6-phosphate -> D-Fructose + D-Glucose 6-phosphate | cytosol | 3.2.1.26 | - | -
glycogen synthase (ADPGlc) | ADP alpha-D-glucoside(2-) -> ADP + Glycogen + proton | cytosol | 2.4.1.21 | SPAR110_RS07965 | -
glycogen phosphorylase | Glycogen + hydrogenphosphate -> D-Glucose 1-phosphate | cytosol | - | SPAR110_RS13205 | -
Alpha-Glucosidase | Water + Maltose -> 2 D-glucose | cytosol | 3.2.1.20 | SPAR110_RS04700 | -
maltose-6-phosphate hydrolase | Water + Maltose 6-phosphate -> D-Glucose 6-phosphate + D-glucose | cytosol | 3.2.1.122 | - | -
trehalose-6-phosphate hydrolase | Water + alpha,alpha-Trehalose 6-phosphate -> D-Glucose 6-phosphate + D-glucose | cytosol | 3.2.1.93 | SPAR110_RS11755 | -

Genes: SPAR110_RS13210, SPAR110_RS12765, SPAR110_RS04450, SPAR110_RS13205, SPAR110_RS07965, SPAR110_RS04700, SPAR110_RS11755